Pathway: Bacterial secretion system - Mycobacterium sp. MOTT36Y
KEGG pathway mmm03070
Organism: Mycobacterium sp. MOTT36Y (Prokaryotes > Bacteria > Actinomycetota > Mycobacterium)
Projected from a reference pathway through KEGG orthologs, so not all of it need apply to this organism.
Class: Environmental Information Processing > Membrane transport

[Genes]
W7S_13230: preprotein translocase subunit SecA [K03070; EC 7.4.2.8]
W7S_20280: preprotein translocase subunit SecA [K03070; EC 7.4.2.8]
secD (W7S_16545): preprotein translocase subunit SecD [K03072]
secE (W7S_22255): preprotein translocase subunit SecE [K03073]
secF (W7S_16540): preprotein translocase subunit SecF [K03074]
W7S_15995: preprotein translocase subunit SecG [K03075]
secY (W7S_21605): preprotein translocase subunit SecY [K03076]
W7S_18040: signal recognition particle protein [K03106; EC 3.6.5.4]
W7S_18080: signal recognition particle-docking protein FtsY [K03110]
tatA (W7S_11630): sec-independent protein translocase protein TatA [K03116]
W7S_06215: sec-independent protein translocase protein TatB [K03117]
W7S_11635: sec-independent protein translocase protein TatC [K03118]
yajC (W7S_16550): preprotein translocase subunit YajC [K03210]
W7S_25815: putative inner membrane protein translocase component YidC [K03217]
